# Microbial metabolism in diverse environments - Salinispora tropica (part 1 of 2)
KEGG pathway stp01120
Organism: Salinispora tropica (Prokaryotes > Bacteria > Actinomycetota > Salinispora)
The steps and any description are KEGG's general ones. This genome's genes are matched to them by orthology.
Class: Pathway map

## Pentose phosphate pathway (Pentose phosphate cycle) (module M00004, complete in this genome)
Step 1: beta-D-Glucose 6-phosphate <=> D-Glucono-1,5-lactone 6-phosphate. beta-D-Glucose 6-phosphate + NADP+ <=> D-Glucono-1,5-lactone 6-phosphate + NADPH + H+ (R02736, EC 1.1.1.363, 1.1.1.49). Catalysed by glucose-6-phosphate 1-dehydrogenase: Strop_1668, Strop_3092. Alternatively: beta-D-Glucose 6-phosphate + NAD+ <=> D-Glucono-1,5-lactone 6-phosphate + NADH + H+ (R10907, EC 1.1.1.363). Catalysed by glucose-6-phosphate 1-dehydrogenase: Strop_1668, Strop_3092.
Step 2: D-Glucono-1,5-lactone 6-phosphate <=> 6-Phospho-D-gluconate. D-Glucono-1,5-lactone 6-phosphate + H2O <=> 6-Phospho-D-gluconate (R02035, EC 3.1.1.31). Catalysed by 6-phosphogluconolactonase: Strop_3094; 6-phosphogluconolactonase: Strop_3595.
Step 3: 6-Phospho-D-gluconate <=> D-Ribulose 5-phosphate. 6-Phospho-D-gluconate + NADP+ <=> D-Ribulose 5-phosphate + CO2 + NADPH + H+ (R01528, EC 1.1.1.44). Catalysed by 6-phosphogluconate dehydrogenase: Strop_0004, Strop_3445. Alternatively: 6-Phospho-D-gluconate + NAD+ <=> D-Ribulose 5-phosphate + CO2 + NADH + H+ (R10221, EC 1.1.1.343). Catalysed by 6-phosphogluconate dehydrogenase: Strop_0004, Strop_3445.
Step 4: D-Ribulose 5-phosphate <=> D-Xylulose 5-phosphate (R01529, EC 5.1.3.1). Catalysed by ribulose-phosphate 3-epimerase: Strop_1872.
Step 5: From the product of step 3: D-Ribulose 5-phosphate <=> D-Ribose 5-phosphate. D-Ribose 5-phosphate <=> D-Ribulose 5-phosphate (R01056, EC 5.3.1.6). Catalysed by ribose 5-phosphate isomerase B: Strop_3514.
Step 6: D-Ribose 5-phosphate + D-Xylulose 5-phosphate <=> Sedoheptulose 7-phosphate + D-Glyceraldehyde 3-phosphate. Sedoheptulose 7-phosphate + D-Glyceraldehyde 3-phosphate <=> D-Ribose 5-phosphate + D-Xylulose 5-phosphate (R01641, EC 2.2.1.1). Catalysed by transketolase: Strop_3089, Strop_4472.
Step 7: Sedoheptulose 7-phosphate + D-Glyceraldehyde 3-phosphate <=> D-Erythrose 4-phosphate + D-Fructose 6-phosphate (R08575, EC 2.2.1.2). Catalysed by transaldolase: Strop_3090.
Step 8: D-Erythrose 4-phosphate + D-Xylulose 5-phosphate <=> D-Fructose 6-phosphate + D-Glyceraldehyde 3-phosphate. D-Fructose 6-phosphate + D-Glyceraldehyde 3-phosphate <=> D-Erythrose 4-phosphate + D-Xylulose 5-phosphate (R01067, EC 2.2.1.1). Catalysed by transketolase: Strop_3089, Strop_4472.
Step 9: D-Fructose 6-phosphate <=> alpha-D-Glucose 6-phosphate. alpha-D-Glucose 6-phosphate <=> D-Fructose 6-phosphate (R13199, EC 5.3.1.9). Catalysed by glucose-6-phosphate isomerase: Strop_3091.
Step 10: alpha-D-Glucose 6-phosphate <=> beta-D-Glucose 6-phosphate (R02739, EC 5.3.1.9). Catalysed by glucose-6-phosphate isomerase: Strop_3091.

## Dissimilatory nitrate reduction, nitrate => ammonia (module M00530, complete in this genome)
Step 1: Nitrate <=> Nitrite. Nitrite + Acceptor + H2O <=> Nitrate + Reduced acceptor (R00798, EC 1.7.99.-). Catalysed by assimilatory nitrate reductase electron transfer subunit: Strop_3868; nitrate reductase / nitrite oxidoreductase, alpha subunit: Strop_0177; nitrate reductase / nitrite oxidoreductase, beta subunit: Strop_0178; nitrate reductase gamma subunit: Strop_0180. Alternatively: Nitrate + Hydroquinone <=> Nitrite + Quinone + H2O (R09497, EC 1.7.5.1). Catalysed by nitrate reductase / nitrite oxidoreductase, alpha subunit: Strop_0177; nitrate reductase / nitrite oxidoreductase, beta subunit: Strop_0178; nitrate reductase gamma subunit: Strop_0180.
Step 2: Nitrite <=> Ammonia. Ammonia + 3 NAD+ + 2 H2O <=> Nitrite + 3 NADH + 3 H+ (R00787, EC 1.7.1.15). Catalysed by nitrite reductase (NADH) large subunit: Strop_3869; nitrite reductase (NADH) small subunit: Strop_3870.

## Phosphate acetyltransferase-acetate kinase pathway, acetyl-CoA => acetate (module M00579, complete in this genome)
Step 1: Acetyl-CoA <=> Acetyl phosphate. Acetyl-CoA + Orthophosphate <=> CoA + Acetyl phosphate (R00230, EC 2.3.1.8). Catalysed by phosphate acetyltransferase: Strop_3692.
Step 2: Acetyl phosphate <=> Acetate. ATP + Acetate <=> ADP + Acetyl phosphate (R00315, EC 2.7.2.1). Catalysed by acetate kinase: Strop_3693.

## CAM (Crassulacean acid metabolism), dark (module M00168, complete in this genome)
Step 1: Phosphoenolpyruvate + CO2 <=> Oxaloacetate. Orthophosphate + Oxaloacetate <=> H2O + Phosphoenolpyruvate + CO2 (R00345, EC 4.1.1.31). Catalysed by phosphoenolpyruvate carboxylase: Strop_0883.
Step 2: Oxaloacetate <=> (S)-Malate. (S)-Malate + NAD+ <=> Oxaloacetate + NADH + H+ (R00342, EC 1.1.1.37). Catalysed by malate dehydrogenase: Strop_3794.

## Reductive citrate cycle (Arnon-Buchanan cycle) (module M00173, partly present)
Step 1: Acetyl-CoA <=> Pyruvate. 2 Reduced ferredoxin + Acetyl-CoA + CO2 + 2 H+ <=> 2 Oxidized ferredoxin + Pyruvate + CoA (R01196, EC 1.2.7.11). Catalysed by 2-oxoglutarate/2-oxoacid ferredoxin oxidoreductase subunit alpha: Strop_0699; 2-oxoglutarate/2-oxoacid ferredoxin oxidoreductase subunit beta: Strop_0698.
Step 2: Pyruvate <=> Phosphoenolpyruvate. ATP + Pyruvate + Orthophosphate <=> AMP + Phosphoenolpyruvate + Diphosphate (R00206, EC 2.7.9.1). Catalysed by pyruvate, orthophosphate dikinase: Strop_3429.
Step 3: Phosphoenolpyruvate <=> Oxaloacetate. Reaction R00345 (Strop_0883), as in step 1 of module M00168.
Step 4: Oxaloacetate <=> (S)-Malate. Reaction R00342 (Strop_3794), as in step 2 of module M00168.
Step 5: (S)-Malate <=> Fumarate. (S)-Malate <=> Fumarate + H2O (R01082, EC 4.2.1.2). Catalysed by fumarate hydratase, class I: Strop_4245; fumarate hydratase, class II: Strop_4243.
Step 6: Fumarate <=> Succinate. Quinone + Succinate <=> Hydroquinone + Fumarate (R02164, EC 1.3.5.1). Catalysed by succinate dehydrogenase flavoprotein subunit: Strop_1709, Strop_3768; succinate dehydrogenase iron-sulfur subunit: Strop_1708, Strop_3769; succinate dehydrogenase cytochrome b subunit: Strop_1710.
Step 7: Succinate <=> Succinyl-CoA. ATP + Succinate + CoA <=> ADP + Orthophosphate + Succinyl-CoA (R00405, EC 6.2.1.5). Catalysed by succinyl-CoA synthetase alpha subunit: Strop_3812; succinyl-CoA synthetase beta subunit: Strop_3813.
Step 8: Succinyl-CoA <=> 2-Oxoglutarate. 2 Reduced ferredoxin + Succinyl-CoA + CO2 + 2 H+ <=> 2 Oxidized ferredoxin + 2-Oxoglutarate + CoA (R01197, EC 1.2.7.11, 1.2.7.3). Catalysed by 2-oxoglutarate/2-oxoacid ferredoxin oxidoreductase subunit alpha: Strop_0699; 2-oxoglutarate/2-oxoacid ferredoxin oxidoreductase subunit beta: Strop_0698.
Step 9: 2-Oxoglutarate <=> Isocitrate. Isocitrate + NADP+ <=> 2-Oxoglutarate + CO2 + NADPH + H+ (R00267, EC 1.1.1.42). Catalysed by isocitrate dehydrogenase: Strop_3793.
Step 10: Isocitrate <=> cis-Aconitate. Isocitrate <=> cis-Aconitate + H2O (R01900, EC 4.2.1.3). Catalysed by aconitate hydratase A / 2-methylisocitrate dehydratase: Strop_3062.
Step 11: cis-Aconitate <=> Citrate. Citrate <=> cis-Aconitate + H2O (R01325, EC 4.2.1.3). Catalysed by aconitate hydratase A / 2-methylisocitrate dehydratase: Strop_3062.
Step 12: Citrate <=> (3S)-Citryl-CoA. Reaction R01322. No gene is listed for this step.
Step 13: (3S)-Citryl-CoA <=> Oxaloacetate + Acetyl-CoA. Reaction R00354. No gene is listed for this step.

## Reductive pentose phosphate cycle (Calvin cycle) (module M00165, partly present)
Step 1: CO2 + D-Ribulose 1,5-bisphosphate <=> 3-Phospho-D-glycerate. Reaction R00024. No gene is listed for this step.
Step 2: 3-Phospho-D-glycerate <=> 3-Phospho-D-glyceroyl phosphate. ATP + 3-Phospho-D-glycerate <=> ADP + 3-Phospho-D-glyceroyl phosphate (R01512, EC 2.7.2.3). Catalysed by phosphoglycerate kinase: Strop_3097.
Step 3: 3-Phospho-D-glyceroyl phosphate <=> D-Glyceraldehyde 3-phosphate. D-Glyceraldehyde 3-phosphate + Orthophosphate + NAD+ <=> 3-Phospho-D-glyceroyl phosphate + NADH + H+ (R01061, EC 1.2.1.12). Catalysed by glyceraldehyde 3-phosphate dehydrogenase (phosphorylating): Strop_3098.
Step 4: D-Glyceraldehyde 3-phosphate <=> Glycerone phosphate (R01015, EC 5.3.1.1). Catalysed by triosephosphate isomerase (TIM): Strop_3096.
Step 5: D-Glyceraldehyde 3-phosphate + Glycerone phosphate <=> D-Fructose 1,6-bisphosphate. D-Fructose 1,6-bisphosphate <=> Glycerone phosphate + D-Glyceraldehyde 3-phosphate (R01068, EC 4.1.2.13). Catalysed by fructose-bisphosphate aldolase, class I: Strop_4157; fructose-bisphosphate aldolase, class II: Strop_0130.
Step 6: D-Fructose 1,6-bisphosphate <=> D-Fructose 6-phosphate. D-Fructose 1,6-bisphosphate + H2O <=> D-Fructose 6-phosphate + Orthophosphate (R00762, EC 3.1.3.11). Catalysed by fructose-1,6-bisphosphatase II: Strop_0875.
Step 7: D-Fructose 6-phosphate + D-Glyceraldehyde 3-phosphate <=> D-Erythrose 4-phosphate + D-Xylulose 5-phosphate. Reaction R01067 (Strop_3089, Strop_4472), as in step 8 of module M00004.
Step 8: D-Erythrose 4-phosphate + Glycerone phosphate <=> Sedoheptulose 1,7-bisphosphate. Sedoheptulose 1,7-bisphosphate <=> Glycerone phosphate + D-Erythrose 4-phosphate (R01829, EC 4.1.2.13). Catalysed by fructose-bisphosphate aldolase, class I: Strop_4157; fructose-bisphosphate aldolase, class II: Strop_0130.
Step 9: From the product of step 7: D-Erythrose 4-phosphate + D-Fructose 6-phosphate <=> Sedoheptulose 7-phosphate + D-Glyceraldehyde 3-phosphate. Reaction R08575 (Strop_3090), as in step 7 of module M00004.
Step 10: From the product of step 8: Sedoheptulose 1,7-bisphosphate <=> Sedoheptulose 7-phosphate. Reaction R01845. No gene is listed for this step.
Step 11: Sedoheptulose 7-phosphate + D-Glyceraldehyde 3-phosphate <=> D-Ribose 5-phosphate + D-Xylulose 5-phosphate. Reaction R01641 (Strop_3089, Strop_4472), as in step 6 of module M00004.
Step 12: D-Ribose 5-phosphate <=> D-Ribulose 5-phosphate. Reaction R01056 (Strop_3514), as in step 5 of module M00004.
Step 13: From the product of step 11: D-Xylulose 5-phosphate <=> D-Ribulose 5-phosphate. Reaction R01529 (Strop_1872), as in step 4 of module M00004.
Step 14: D-Ribulose 5-phosphate <=> D-Ribulose 1,5-bisphosphate. Reaction R01523. No gene is listed for this step.

## Catechol meta-cleavage, catechol => acetyl-CoA / 4-methylcatechol => propanoyl-CoA (module M00569, partly present)
Step 1: Catechol <=> 2-Hydroxymuconate semialdehyde. Reaction R00816. No gene is listed for this step.
Step 2: 2-Hydroxymuconate semialdehyde <=> 2-Hydroxymuconate. 2-Hydroxymuconate semialdehyde + NAD+ + H2O <=> 2-Hydroxymuconate + NADH + H+ (R02762, EC 1.2.1.85). Catalysed by aminomuconate-semialdehyde/2-hydroxymuconate-6-semialdehyde dehydrogenase: Strop_3528.
Step 3: 2-Hydroxymuconate <=> gamma-Oxalocrotonate (R03966, EC 5.3.2.6). Catalysed by 4-oxalocrotonate tautomerase: Strop_2370.
Step 4: gamma-Oxalocrotonate <=> 2-Hydroxy-2,4-pentadienoate. gamma-Oxalocrotonate <=> 2-Hydroxy-2,4-pentadienoate + CO2 (R02602, EC 4.1.1.77). Catalysed by 2-oxo-3-hexenedioate decarboxylase: Strop_3524.
Step 5: 2-Hydroxy-2,4-pentadienoate <=> 4-Hydroxy-2-oxopentanoate. 2-Hydroxy-2,4-pentadienoate + H2O <=> 4-Hydroxy-2-oxopentanoate (R02601, EC 4.2.1.80). Catalysed by 2-keto-4-pentenoate hydratase: Strop_3527.
Step 6: 4-Hydroxy-2-oxopentanoate <=> Pyruvate + Acetaldehyde. Acetaldehyde + Pyruvate <=> 4-Hydroxy-2-oxopentanoate (R00750, EC 4.1.3.39). Catalysed by 4-hydroxy 2-oxovalerate aldolase: Strop_3525.
Step 7: Acetaldehyde <=> Acetyl-CoA. Acetaldehyde + CoA + NAD+ <=> Acetyl-CoA + NADH + H+ (R00228, EC 1.2.1.10). Catalysed by acetaldehyde dehydrogenase: Strop_3526.
Step 8: New starting compound: 4-Methylcatechol <=> 2-Hydroxy-5-methyl-cis,cis-muconic semialdehyde. Reaction R05295. No gene is listed for this step.
Step 9: 2-Hydroxy-5-methyl-cis,cis-muconic semialdehyde <=> 2-Hydroxy-5-methyl-cis,cis-muconate. 2-Hydroxy-5-methyl-cis,cis-muconic semialdehyde + NAD+ + H2O <=> 2-Hydroxy-5-methyl-cis,cis-muconate + NADH + H+ (R05353, EC 1.2.1.85). Catalysed by aminomuconate-semialdehyde/2-hydroxymuconate-6-semialdehyde dehydrogenase: Strop_3528.
Step 10: 2-Hydroxy-5-methyl-cis,cis-muconate <=> 2-Oxo-5-methyl-cis-muconate (R05389, EC 5.3.2.6). Catalysed by 4-oxalocrotonate tautomerase: Strop_2370.
Step 11: 2-Oxo-5-methyl-cis-muconate <=> 2-Hydroxy-cis-hex-2,4-dienoate. 2-Oxo-5-methyl-cis-muconate <=> 2-Hydroxy-cis-hex-2,4-dienoate + CO2 (R05374, EC 4.1.1.77). Catalysed by 2-oxo-3-hexenedioate decarboxylase: Strop_3524.
Step 12: 2-Hydroxy-cis-hex-2,4-dienoate <=> 4-Hydroxy-2-oxohexanoic acid. Reaction R05864. No gene is listed for this step.
Step 13: 4-Hydroxy-2-oxohexanoic acid <=> Pyruvate + Propanal. Reaction R05298. No gene is listed for this step.
Step 14: Propanal <=> Propanoyl-CoA. Reaction R09097. No gene is listed for this step.

## F420 biosynthesis, archaea (module M00378, partly present)
Step 1: 5-Amino-6-(1-D-ribitylamino)uracil <=> 5-Amino-5-(4-hydroxybenzyl)-6-(D-ribitylimino)-5,6-dihydrouracil. 5-Amino-6-(1-D-ribitylamino)uracil + L-Tyrosine + S-Adenosyl-L-methionine <=> 5-Amino-5-(4-hydroxybenzyl)-6-(D-ribitylimino)-5,6-dihydrouracil + Iminoglycine + L-Methionine + 5'-Deoxyadenosine (R12161, EC 2.5.1.147). Catalysed by FO synthase: Strop_0946.
Step 2: 5-Amino-5-(4-hydroxybenzyl)-6-(D-ribitylimino)-5,6-dihydrouracil <=> 7,8-Didemethyl-8-hydroxy-5-deazariboflavin. 5-Amino-5-(4-hydroxybenzyl)-6-(D-ribitylimino)-5,6-dihydrouracil + S-Adenosyl-L-methionine <=> 7,8-Didemethyl-8-hydroxy-5-deazariboflavin + Ammonia + L-Methionine + 5'-Deoxyadenosine (R12162, EC 4.3.1.32). Catalysed by FO synthase: Strop_0946.
Step 3: New starting compound: (2S)-2-Phospholactate <=> (2S)-Lactyl-2-diphospho-5'-guanosine. (2S)-2-Phospholactate + GTP <=> (2S)-Lactyl-2-diphospho-5'-guanosine + Diphosphate (R09397, EC 2.7.7.68). Catalysed by 2-phospho-L-lactate/phosphoenolpyruvate guanylyltransferase: Strop_1264.
Step 4: (2S)-Lactyl-2-diphospho-5'-guanosine + 7,8-Didemethyl-8-hydroxy-5-deazariboflavin <=> Coenzyme F420-0. 7,8-Didemethyl-8-hydroxy-5-deazariboflavin + (2S)-Lactyl-2-diphospho-5'-guanosine <=> Coenzyme F420-0 + GMP (R09398, EC 2.7.8.28). Catalysed by LPPG:FO 2-phospho-L-lactate transferase: Strop_0944.
Step 5: Coenzyme F420-0 <=> Coenzyme F420-1. Coenzyme F420-0 + GTP + L-Glutamate <=> Coenzyme F420-1 + GDP + Orthophosphate (R09399, EC 6.3.2.31). Catalysed by coenzyme F420-0:L-glutamate ligase / coenzyme F420-1:gamma-L-glutamate ligase: Strop_0943, Strop_1139, Strop_1147.
Step 6: Coenzyme F420-1 <=> Coenzyme F420. Coenzyme F420-1 + GTP + L-Glutamate <=> Coenzyme F420 + GDP + Orthophosphate (R09400, EC 6.3.2.34). Catalysed by coenzyme F420-0:L-glutamate ligase / coenzyme F420-1:gamma-L-glutamate ligase: Strop_0943, Strop_1139, Strop_1147.

## Methylcitrate cycle (module M00982, partly present)
Step 1: Oxaloacetate + Propanoyl-CoA <=> 2-Methylcitrate. Reaction R00931. No gene is listed for this step.
Step 2: 2-Methylcitrate <=> 2-Methyl-trans-aconitate. Reaction R11263. No gene is listed for this step.
Step 3: 2-Methyl-trans-aconitate <=> (Z)-But-2-ene-1,2,3-tricarboxylate. Reaction R11264. No gene is listed for this step.
Alternative to steps 2-3: 2-Methylcitrate <=> (Z)-But-2-ene-1,2,3-tricarboxylate. 2-Methylcitrate <=> (Z)-But-2-ene-1,2,3-tricarboxylate + H2O (R04424, EC 4.2.1.79). Catalysed by 2-methylcitrate dehydratase: Strop_4385.
Step 4: (Z)-But-2-ene-1,2,3-tricarboxylate <=> (2S,3R)-3-Hydroxybutane-1,2,3-tricarboxylate. (2S,3R)-3-Hydroxybutane-1,2,3-tricarboxylate <=> (Z)-But-2-ene-1,2,3-tricarboxylate + H2O (R04425, EC 4.2.1.99). Catalysed by aconitate hydratase A / 2-methylisocitrate dehydratase: Strop_3062.
Step 5: (2S,3R)-3-Hydroxybutane-1,2,3-tricarboxylate <=> Succinate. Reaction R00409. No gene is listed for this step.
Step 6: Succinate <=> Fumarate. Reaction R02164 (Strop_1709, Strop_3768, Strop_1708, Strop_3769, Strop_1710), as in step 6 of module M00173.
Step 7: Fumarate <=> (S)-Malate. Reaction R01082 (Strop_4245, Strop_4243), as in step 5 of module M00173.
Step 8: (S)-Malate <=> Oxaloacetate. Reaction R00342 (Strop_3794), as in step 2 of module M00168.

## Assimilatory sulfate reduction, sulfate => H2S (module M00176, partly present)
Step 1: Sulfate <=> Adenylyl sulfate. ATP + Sulfate <=> Diphosphate + Adenylyl sulfate (R00529, EC 2.7.7.4). Catalysed by sulfate adenylyltransferase subunit 1: Strop_0794; sulfate adenylyltransferase subunit 2: Strop_0793; sulfate adenylyltransferase: Strop_3792.
Step 2: Adenylyl sulfate <=> 3'-Phosphoadenylyl sulfate. Reaction R00509. No gene is listed for this step.
Step 3: 3'-Phosphoadenylyl sulfate <=> Sulfite. Thioredoxin + 3'-Phosphoadenylyl sulfate <=> Thioredoxin disulfide + Sulfite + Adenosine 3',5'-bisphosphate (R02021, EC 1.8.4.8). Catalysed by phosphoadenosine phosphosulfate reductase: Strop_3703.
Step 4: Sulfite <=> Hydrogen sulfide. Hydrogen sulfide + 6 Oxidized ferredoxin + 3 H2O <=> Sulfite + 6 Reduced ferredoxin + 6 H+ (R00859, EC 1.8.7.1). Catalysed by sulfite reductase (ferredoxin): Strop_3704.

## Further reactions
Acetyl-CoA <=> Malonyl-CoA. ATP + Acetyl-CoA + HCO3- <=> ADP + Orthophosphate + Malonyl-CoA (R00742, EC 6.4.1.2). Catalysed by acetyl-CoA carboxylase, biotin carboxylase subunit: Strop_0025, Strop_2503; acetyl-CoA carboxylase biotin carboxyl carrier protein: Strop_2504, Strop_3712; acetyl-CoA/propionyl-CoA/long-chain acyl-CoA carboxylase, biotin carboxylase, biotin carboxyl carrier protein: Strop_0849; acetyl-CoA/propionyl-CoA carboxylase carboxyl transferase subunit: Strop_2764, Strop_3382.
3-Hydroxypropionyl-CoA <=> Propenoyl-CoA. 3-Hydroxypropionyl-CoA <=> Propenoyl-CoA + H2O (R03045, EC 4.2.1.17). Catalysed by enoyl-CoA hydratase: Strop_1206.
Propanoyl-CoA <=> (S)-Methylmalonyl-CoA. ATP + Propanoyl-CoA + HCO3- <=> ADP + Orthophosphate + (S)-Methylmalonyl-CoA (R01859, EC 6.4.1.3). Catalysed by acetyl-CoA/propionyl-CoA/long-chain acyl-CoA carboxylase, biotin carboxylase, biotin carboxyl carrier protein: Strop_0849; acetyl-CoA/propionyl-CoA carboxylase carboxyl transferase subunit: Strop_2764, Strop_3382; propionyl-CoA/long-chain acyl-CoA carboxylase carboxyl transferase subunit: Strop_0856.
(S)-Methylmalonyl-CoA <=> (R)-Methylmalonyl-CoA. (R)-Methylmalonyl-CoA <=> (S)-Methylmalonyl-CoA (R02765, EC 5.1.99.1). Catalysed by methylmalonyl-CoA/ethylmalonyl-CoA epimerase: Strop_3611.
(R)-Methylmalonyl-CoA <=> Succinyl-CoA (R00833, EC 5.4.99.2). Catalysed by methylmalonyl-CoA mutase, N-terminal domain: Strop_0832.
Crotonoyl-CoA <=> (S)-3-Hydroxybutanoyl-CoA. (S)-3-Hydroxybutanoyl-CoA <=> Crotonoyl-CoA + H2O (R03026, EC 4.2.1.17). Catalysed by enoyl-CoA hydratase: Strop_1206.
Acetoacetyl-CoA <=> Acetyl-CoA. 2 Acetyl-CoA <=> CoA + Acetoacetyl-CoA (R00238, EC 2.3.1.16, 2.3.1.9). Catalysed by acetyl-CoA C-acetyltransferase: Strop_0142, Strop_0908, Strop_2644, Strop_2801, Strop_3610; acetyl-CoA acyltransferase: Strop_1527, Strop_2608, Strop_2613, Strop_4479.
(2S)-Ethylmalonyl-CoA <=> (2R)-Ethylmalonyl-CoA (R09979, EC 5.1.99.1). Catalysed by methylmalonyl-CoA/ethylmalonyl-CoA epimerase: Strop_3611.
(2R)-Ethylmalonyl-CoA <=> (2S)-Methylsuccinyl-CoA (R09292, EC 5.4.99.63). Catalysed by ethylmalonyl-CoA mutase: Strop_3621.
Oxaloacetate + Acetyl-CoA <=> Citrate. Citrate + CoA <=> Acetyl-CoA + H2O + Oxaloacetate (R00351, EC 2.3.3.1). Catalysed by citrate synthase: Strop_0423, Strop_2136.
Isocitrate <=> Oxalosuccinate. Isocitrate + NADP+ <=> Oxalosuccinate + NADPH + H+ (R01899, EC 1.1.1.42). Catalysed by isocitrate dehydrogenase: Strop_3793.
Oxalosuccinate <=> 2-Oxoglutarate. Oxalosuccinate <=> 2-Oxoglutarate + CO2 (R00268, EC 1.1.1.42). Catalysed by isocitrate dehydrogenase: Strop_3793.
2-Oxoglutarate <=> L-Glutamate. L-Glutamate + NADP+ + H2O <=> 2-Oxoglutarate + Ammonia + NADPH + H+ (R00248, EC 1.4.1.13). Catalysed by glutamate synthase (NADPH) large chain: Strop_3167; glutamate synthase (NADPH) small chain: Strop_3166.
5-Oxopentanoate <=> Glutarate. 5-Oxopentanoate + NAD+ + H2O <=> Glutarate + NADH + H+ (R02401, EC 1.2.1.20). Catalysed by succinate-semialdehyde dehydrogenase / glutarate-semialdehyde dehydrogenase: Strop_1742.
Glutaryl-CoA <=> Crotonoyl-CoA. Glutaryl-CoA + Electron-transferring flavoprotein <=> Crotonoyl-CoA + Reduced electron-transferring flavoprotein + CO2 (R02488, EC 1.3.8.6). Catalysed by glutaryl-CoA dehydrogenase: Strop_0429.
Glycine <=> L-Serine. 5,10-Methylenetetrahydrofolate + Glycine + H2O <=> Tetrahydrofolate + L-Serine (R00945, EC 2.1.2.1). Catalysed by glycine hydroxymethyltransferase: Strop_2093.
D-Glycerate <=> 2-Phospho-D-glycerate. D-Glycerate + ATP <=> 2-Phospho-D-glycerate + ADP (R08572, EC 2.7.1.165). Catalysed by glycerate 2-kinase: Strop_3305.
2-Phospho-D-glycerate <=> Phosphoenolpyruvate. 2-Phospho-D-glycerate <=> Phosphoenolpyruvate + H2O (R00658, EC 4.2.1.11). Catalysed by enolase 1/2/3: Strop_0890.
trans-Cinnamate <=> cis-3-(3-Carboxyethenyl)-3,5-cyclohexadiene-1,2-diol. trans-Cinnamate + Oxygen + NADH + H+ <=> cis-3-(3-Carboxyethenyl)-3,5-cyclohexadiene-1,2-diol + NAD+ (R06783, EC 1.14.12.19). Catalysed by 3-phenylpropionate/trans-cinnamate dioxygenase ferredoxin component: Strop_3081.
Phenylacetyl-CoA <=> 2-(1,2-Epoxy-1,2-dihydrophenyl)acetyl-CoA. Phenylacetyl-CoA + Oxygen + NADPH + H+ <=> 2-(1,2-Epoxy-1,2-dihydrophenyl)acetyl-CoA + H2O + NADP+ (R09838, EC 1.14.13.149). Catalysed by ring-1,2-phenylacetyl-CoA epoxidase subunit PaaA: Strop_4073; ring-1,2-phenylacetyl-CoA epoxidase subunit PaaB: Strop_4072; ring-1,2-phenylacetyl-CoA epoxidase subunit PaaC: Strop_4071.
2-(1,2-Epoxy-1,2-dihydrophenyl)acetyl-CoA <=> 2-Oxepin-2(3H)-ylideneacetyl-CoA (R09837, EC 5.3.3.18). Catalysed by 2-(1,2-epoxy-1,2-dihydrophenyl)acetyl-CoA isomerase: Strop_0707.
3-Oxo-5,6-dehydrosuberyl-CoA <=> 5-Carboxy-2-pentenoyl-CoA. 3-Oxo-5,6-dehydrosuberyl-CoA + CoA <=> 5-Carboxy-2-pentenoyl-CoA + Acetyl-CoA (R09839, EC 2.3.1.223). Catalysed by 2-(1,2-epoxy-1,2-dihydrophenyl)acetyl-CoA isomerase: Strop_0707.
5-Carboxy-2-pentenoyl-CoA <=> (3S)-3-Hydroxyadipyl-CoA. 5-Carboxy-2-pentenoyl-CoA + H2O <=> (3S)-3-Hydroxyadipyl-CoA (R06942, EC 4.2.1.17). Catalysed by enoyl-CoA hydratase: Strop_1206.
(3S)-3-Hydroxyadipyl-CoA <=> 3-Oxoadipyl-CoA. (3S)-3-Hydroxyadipyl-CoA + NAD+ <=> 3-Oxoadipyl-CoA + NADH + H+ (R06941, EC 1.1.1.157). Catalysed by 3-hydroxybutyryl-CoA dehydrogenase: Strop_0163, Strop_3618, Strop_3624.
3-Oxoadipyl-CoA <=> Succinyl-CoA. Succinyl-CoA + Acetyl-CoA <=> CoA + 3-Oxoadipyl-CoA (R00829, EC 2.3.1.16, 2.3.1.174). Catalysed by acetyl-CoA acyltransferase: Strop_1527, Strop_2608, Strop_2613, Strop_4479; 3-oxoadipyl-CoA thiolase: Strop_1359.
Acetate <=> Acetyl-CoA. ATP + Acetate + CoA <=> AMP + Diphosphate + Acetyl-CoA (R00235, EC 6.2.1.1). Catalysed by acetyl-CoA synthetase: Strop_4043.
10-Formyltetrahydrofolate <=> 5,10-Methenyltetrahydrofolate. 5,10-Methenyltetrahydrofolate + H2O <=> 10-Formyltetrahydrofolate + H+ (R01655, EC 3.5.4.9). Catalysed by methylenetetrahydrofolate dehydrogenase (NADP+) / methenyltetrahydrofolate cyclohydrolase: Strop_2276, Strop_3795.
5,10-Methenyltetrahydrofolate <=> 5,10-Methylenetetrahydrofolate. 5,10-Methylenetetrahydrofolate + NADP+ <=> 5,10-Methenyltetrahydrofolate + NADPH (R01220, EC 1.5.1.5). Catalysed by methylenetetrahydrofolate dehydrogenase (NADP+) / methenyltetrahydrofolate cyclohydrolase: Strop_2276, Strop_3795.
5,10-Methylenetetrahydrofolate <=> 5-Methyltetrahydrofolate. 5-Methyltetrahydrofolate + NAD+ <=> 5,10-Methylenetetrahydrofolate + NADH + H+ (R07168, EC 1.5.1.54). Catalysed by methylenetetrahydrofolate reductase (NADH): Strop_3250.
(2R)-3-Sulfolactate <=> 3-Sulfopyruvate. (2R)-3-Sulfolactate + NAD+ <=> 3-Sulfopyruvate + NADH + H+ (R07136, EC 1.1.1.37). Catalysed by malate dehydrogenase: Strop_3794.
L-Aspartate <=> 4-Phospho-L-aspartate. ATP + L-Aspartate <=> ADP + 4-Phospho-L-aspartate (R00480, EC 2.7.2.4). Catalysed by aspartate kinase: Strop_0226.
4-Phospho-L-aspartate <=> L-Aspartate 4-semialdehyde. L-Aspartate 4-semialdehyde + Orthophosphate + NADP+ <=> 4-Phospho-L-aspartate + NADPH + H+ (R02291, EC 1.2.1.11). Catalysed by aspartate-semialdehyde dehydrogenase: Strop_0227, Strop_3567.
3-Oxopropanoate <=> Acetyl-CoA. 3-Oxopropanoate + CoA + NAD+ <=> Acetyl-CoA + CO2 + NADH + H+ (R00705, EC 1.2.1.18, 1.2.1.27). Catalysed by malonate-semialdehyde dehydrogenase (acetylating) / methylmalonate-semialdehyde dehydrogenase: Strop_2992.
3-Oxopropanoate <=> Acetyl-CoA. 3-Oxopropanoate + CoA + NADP+ <=> Acetyl-CoA + CO2 + NADPH + H+ (R00706, EC 1.2.1.18). Catalysed by malonate-semialdehyde dehydrogenase (acetylating) / methylmalonate-semialdehyde dehydrogenase: Strop_2992.
D-Fructose 6-phosphate <=> D-Fructose 1,6-bisphosphate. ATP + D-Fructose 6-phosphate <=> ADP + D-Fructose 1,6-bisphosphate (R00756, EC 2.7.1.11). Catalysed by ATP-dependent phosphofructokinase / diphosphate-dependent phosphofructokinase: Strop_3267.
2-Oxo-2,3-dihydrofuran-5-acetate <=> 3-Oxoadipate. 2-Oxo-2,3-dihydrofuran-5-acetate + H2O <=> 3-Oxoadipate (R02991, EC 3.1.1.24). Catalysed by 3-oxoadipate enol-lactonase: Strop_3803.
Thiosulfate <=> Tetrathionate. 2 Thiosulfate + Decylubiquinone <=> Tetrathionate + Decylubiquinol (R07177, EC 1.8.5.2). Catalysed by thiosulfate dehydrogenase (quinone) large subunit: Strop_2102.
Acetaldehyde <=> Acetate. Acetaldehyde + NAD+ + H2O <=> Acetate + NADH + H+ (R00710, EC 1.2.1.3). Catalysed by aldehyde dehydrogenase (NAD+): Strop_0078, Strop_0827, Strop_2603, Strop_2840.
Acetaldehyde <=> Acetate. Acetaldehyde + NADP+ + H2O <=> Acetate + NADPH + H+ (R00711, EC 1.2.1.-). Catalysed by aldehyde dehydrogenase: Strop_0957.
Glycolate <=> Glyoxylate. Glycolate + Oxygen <=> Glyoxylate + Hydrogen peroxide (R00475, EC 1.1.3.15). Catalysed by glycolate dehydrogenase FAD-linked subunit: Strop_0273.
Glycolate <=> Glyoxylate. Glycolate + Acceptor <=> Glyoxylate + Reduced acceptor (R00476, EC 1.1.99.14). Catalysed by glycolate dehydrogenase FAD-linked subunit: Strop_0273.
Fumarate + Acetoacetate <=> 4-Fumarylacetoacetate. Acetoacetate + Fumarate <=> 4-Fumarylacetoacetate + H2O (R01364, EC 3.7.1.2). Catalysed by fumarylacetoacetase: Strop_4256.
Pyruvate <=> Phosphoenolpyruvate. ATP + Pyruvate <=> ADP + Phosphoenolpyruvate (R00200, EC 2.7.1.40). Catalysed by pyruvate kinase: Strop_3160.
Phosphoenolpyruvate <=> Enolpyruvoyl-2-diphospho-5'-guanosine. Phosphoenolpyruvate + GTP <=> Enolpyruvoyl-2-diphospho-5'-guanosine + Diphosphate (R12646, EC 2.7.7.105). Catalysed by 2-phospho-L-lactate/phosphoenolpyruvate guanylyltransferase: Strop_1264.
Enolpyruvoyl-2-diphospho-5'-guanosine + 7,8-Didemethyl-8-hydroxy-5-deazariboflavin <=> Dehydro coenzyme F420-0. Enolpyruvoyl-2-diphospho-5'-guanosine + 7,8-Didemethyl-8-hydroxy-5-deazariboflavin <=> GMP + Dehydro coenzyme F420-0 (R12648, EC 2.7.8.28). Catalysed by LPPG:FO 2-phospho-L-lactate transferase: Strop_0944.
Pyruvate <=> Acetyl-CoA. Pyruvate + CoA + NAD+ <=> Acetyl-CoA + CO2 + NADH + H+ (R00209, EC 1.2.1.104). Catalysed by pyruvate dehydrogenase E1 component: Strop_1222, Strop_3373; dihydrolipoyl dehydrogenase: Strop_3319; pyruvate dehydrogenase E2 component (dihydrolipoyllysine-residue acetyltransferase): Strop_3320.
Succinate semialdehyde <=> Succinate. Succinate semialdehyde + NAD+ + H2O <=> Succinate + NADH + H+ (R00713, EC 1.2.1.16). Catalysed by succinate-semialdehyde dehydrogenase / glutarate-semialdehyde dehydrogenase: Strop_1742.
Succinate semialdehyde <=> Succinate. Succinate semialdehyde + NADP+ + H2O <=> Succinate + NADPH + H+ (R00714, EC 1.2.1.16, 1.2.1.79). Catalysed by succinate-semialdehyde dehydrogenase / glutarate-semialdehyde dehydrogenase: Strop_1742.
(S)-3-Hydroxybutanoyl-CoA <=> Acetoacetyl-CoA. (S)-3-Hydroxybutanoyl-CoA + NADP+ <=> Acetoacetyl-CoA + NADPH + H+ (R01976, EC 1.1.1.157). Catalysed by 3-hydroxybutyryl-CoA dehydrogenase: Strop_0163, Strop_3618, Strop_3624.
Oxaloacetate <=> Phosphoenolpyruvate. GTP + Oxaloacetate <=> GDP + Phosphoenolpyruvate + CO2 (R00431, EC 4.1.1.32). Catalysed by phosphoenolpyruvate carboxykinase (GTP): Strop_0861.
Oxaloacetate <=> Phosphoenolpyruvate. ITP + Oxaloacetate <=> IDP + Phosphoenolpyruvate + CO2 (R00726, EC 4.1.1.32). Catalysed by phosphoenolpyruvate carboxykinase (GTP): Strop_0861.
L-Glutamate <=> L-Glutamine. 2 L-Glutamate + NADP+ <=> L-Glutamine + 2-Oxoglutarate + NADPH + H+ (R00114, EC 1.4.1.13). Catalysed by glutamate synthase (NADPH) large chain: Strop_3167; glutamate synthase (NADPH) small chain: Strop_3166.
L-Glutamate <=> 2-Oxoglutarate. L-Glutamate + NAD+ + H2O <=> 2-Oxoglutarate + Ammonia + NADH + H+ (R00243, EC 1.4.1.2). Catalysed by glutamate dehydrogenase: Strop_3605.
